Cholesterol metabolism in Campylobacter hyointestinalis subsp. hyointestinalis LMG 9260
Subsystem of AGORA 1.03 Campylobacter hyointestinalis subsp. hyointestinalis LMG 9260, a genome-scale metabolic model of Campylobacter hyointestinalis subsp. hyointestinalis LMG 9260. It holds 4 reactions and 3 genes.

reaction | equation | compartment | EC | gene rule | PMID
Dimethylallyltranstransferase | Dimethylallyl diphosphate + Isopentenyl diphosphate → Geranyl diphosphate + Diphosphate | cytosol | 2.5.1.1 | (g.240203.CDS.702 or g.240203.CDS.1216) and (g.240203.CDS.702 or g.240203.CDS.1216) and (g.240203.CDS.702 or g.240203.CDS.1216) and (g.240203.CDS.1216 or g.240203.CDS.702) | -
Geranyltranstransferase | Geranyl diphosphate + Isopentenyl diphosphate → Farnesyl diphosphate + Diphosphate | cytosol | 2.5.1.10 | ((g.240203.CDS.1216 or g.240203.CDS.702) and (g.240203.CDS.1216 or g.240203.CDS.702) and (g.240203.CDS.702 or g.240203.CDS.1216) and (g.240203.CDS.1216 or g.240203.CDS.702)) or (g.240203.CDS.702 or g.240203.CDS.1216) | -
Farnesyltranstransferase | Farnesyl diphosphate + Isopentenyl diphosphate → 2-trans,6-trans,10-trans-geranylgeranyl diphosphate(3-) + Diphosphate | cytosol | 2.5.1.29 | (g.240203.CDS.1216 or g.240203.CDS.702) or (g.240203.CDS.702 or g.240203.CDS.1216) | -
Farnesyltranstransferase (Trans, Trans, Cis-Geranylgeranyl Diphosphate-Generating) | Farnesyl diphosphate + Isopentenyl diphosphate → Diphosphate + trans,trans,cis-Geranylgeranyl diphosphate | cytosol | 2.5.1.- | g.240203.CDS.723 | -

Genes: g.240203.CDS.702, g.240203.CDS.1216, g.240203.CDS.723